One subsystem of iCHO3K_cho_generic (LewisLabUCSD/iCHO3K), a genome-scale metabolic model of an organism or community that the file does not name: 1908 reactions and 1055 genes (part 7 of 11).

- H+ + NADPH + 3-oxoheptanoyl-acp -> NADP+ + 3-hydroxyheptanoyl-acp in the cytosol. Fatty-Acid Synthase, encoded by 100689207.
- 3-hydroxyheptanoyl-acp -> h2o + (2e)-heptenoyl-acp in the cytosol. Fatty-Acid Synthase, encoded by 100689207.
- H+ + NADPH + (2e)-heptenoyl-acp -> NADP+ + heptanoyl-acp in the cytosol. Fatty-Acid Synthase, encoded by 100689207.
- H+ + malonyl-[acyl-carrier protein] + heptanoyl-acp -> co2 + acyl carrier protein + 3-oxononanoyl-acp in the cytosol. Fatty-Acid Synthase, encoded by 100689207.
- H+ + NADPH + 3-oxononanoyl-acp -> NADP+ + 3-hydroxynonanoyl-acp in the cytosol. Fatty-Acid Synthase, encoded by 100689207.
- 3-hydroxynonanoyl-acp -> h2o + (2e)-nonenoyl-acp in the cytosol. Fatty-Acid Synthase, encoded by 100689207.
- H+ + NADPH + (2e)-nonenoyl-acp -> NADP+ + nonanoyl-acp in the cytosol. Fatty-Acid Synthase, encoded by 100689207.
- H+ + malonyl-[acyl-carrier protein] + nonanoyl-acp -> co2 + acyl carrier protein + 3-oxoundecanoyl-acp in the cytosol. Fatty-Acid Synthase, encoded by 100689207.
- H+ + NADPH + 3-oxoundecanoyl-acp -> NADP+ + 3-hydroxyundecanoyl-acp in the cytosol. Fatty-Acid Synthase, encoded by 100689207.
- 3-hydroxyundecanoyl-acp -> h2o + (2e)-undecenoyl-acp in the cytosol. Fatty-Acid Synthase, encoded by 100689207.
- H+ + NADPH + (2e)-undecenoyl-acp -> NADP+ + undecanoyl-acp in the cytosol. Fatty-Acid Synthase, encoded by 100689207.
- H+ + malonyl-[acyl-carrier protein] + undecanoyl-acp -> co2 + acyl carrier protein + 3-oxotridecanoyl-acp in the cytosol. Fatty-Acid Synthase, encoded by 100689207.
- H+ + NADPH + 3-oxotridecanoyl-acp -> NADP+ + 3-hydroxytridecanoyl-acp in the cytosol. Fatty-Acid Synthase, encoded by 100689207.
- 3-hydroxytridecanoyl-acp -> h2o + (2e)-tridecenoyl-acp in the cytosol. Fatty-Acid Synthase, encoded by 100689207.
- H+ + NADPH + (2e)-tridecenoyl-acp -> NADP+ + tridecanoyl-acp in the cytosol. Fatty-Acid Synthase, encoded by 100689207.
- h2o + tridecanoyl-acp -> tridecanoic acid + acyl carrier protein in the cytosol. Oleoyl-[Acyl-Carrier-Protein] Hydrolase, encoded by 100755723 or 100689207.
- H+ + malonyl-[acyl-carrier protein] + tridecanoyl-acp -> co2 + acyl carrier protein + 3-oxopentadecanoyl-acp in the cytosol. Fatty-Acid Synthase, encoded by 100689207.
- H+ + NADPH + 3-oxopentadecanoyl-acp -> NADP+ + 3-hydroxypentadecanoyl-acp in the cytosol. Fatty-Acid Synthase, encoded by 100689207.
- 3-hydroxypentadecanoyl-acp -> h2o + (2e)-pentadecenoyl-acp in the cytosol. Fatty-Acid Synthase, encoded by 100689207.
- H+ + NADPH + (2e)-pentadecenoyl-acp -> NADP+ + pentadecanoyl-acp in the cytosol. Fatty-Acid Synthase, encoded by 100689207.
- h2o + pentadecanoyl-acp -> pentadecanoate c150 c15h29o2 + acyl carrier protein in the cytosol. Oleoyl-[Acyl-Carrier-Protein] Hydrolase, encoded by 100755723 or 100689207.
- atp c10h12n5o13p3 + CoA + pentadecanoate c150 c15h29o2 -> amp c10h12n5o7p + diphosphate + pentadecanoyl coenzyme a in the cytosol. fatty-acid--CoA ligase, encoded by 100752583.
- h2o + pentadecanoyl coenzyme a -> H+ + CoA + pentadecanoate c150 c15h29o2 in the cytosol. Palmitoyl Coenzyme A Hydrolase, encoded by 100753222 or 100753824 or 100755154 or 100756252 or 100756541 or 100769525 or 100769809 or 100772859 or 100773433 or 118238884.
- H+ + malonyl-[acyl-carrier protein] + pentadecanoyl-acp -> co2 + acyl carrier protein + 3-oxoheptadecanoyl-acp in the cytosol. Fatty-Acid Synthase, encoded by 100689207.
- H+ + NADPH + 3-oxoheptadecanoyl-acp -> NADP+ + 3-hydroxyheptadecanoyl-acp in the cytosol. Fatty-Acid Synthase, encoded by 100689207.
- 3-hydroxyheptadecanoyl-acp -> h2o + (2e)-heptadecenoyl-acp in the cytosol. Fatty-Acid Synthase, encoded by 100689207.
- H+ + NADPH + (2e)-heptadecenoyl-acp -> NADP+ + heptadecanoyl-acp in the cytosol. Fatty-Acid Synthase, encoded by 100689207.
- h2o + heptadecanoyl-acp -> heptadecanoate c170 c17h33o2 + acyl carrier protein in the cytosol. Oleoyl-[Acyl-Carrier-Protein] Hydrolase, encoded by 100755723 or 100689207.
- atp c10h12n5o13p3 + CoA + heptadecanoate c170 c17h33o2 -> amp c10h12n5o7p + diphosphate + heptadecanoyl coa in the cytosol. fatty-acid--CoA ligase, encoded by 100751492 or 100752583 or 100754767 or 100760496 or 100762894 or 100772169 or 100773126 or 100773264 or 100773414 or 100752129.
- h2o + heptadecanoyl coa -> H+ + CoA + heptadecanoate c170 c17h33o2 in the cytosol. Palmitoyl Coenzyme A Hydrolase, encoded by 100753222 or 100753824 or 100755154 or 100756252 or 100756541 or 100769525 or 100769809 or 100772859 or 100773433 or 118238884.
- H+ + malonyl coa c24h33n7o19p3s + heptadecanoyl coa -> co2 + CoA + 3-oxononadecanoyl coenzyme a in the cytosol. Very-Long-Chain 3-Oxoacyl Coenzyme A Synthase, encoded by 100753555 or 100767465 or 100774858 or 100774317 or 100754940 or 100763438 or 100764278.
- H+ + NADPH + 3-oxononadecanoyl coenzyme a -> NADP+ + 3-hydroxynonadecanoyl coenzyme a in the cytosol. Very-Long-Chain 3-Oxoacyl Coenzyme A Reductase, encoded by 100751291.
- 3-hydroxynonadecanoyl coenzyme a -> h2o + (2e)-nonadecenoyl coenzyme a in the cytosol. Very-Long-Chain (3R)-3-Hydroxyacyl Coenzyme A Dehydratase, encoded by 100752449 or 100750940 or 100772448 or 100774830 or 100765668.
- H+ + NADPH + (2e)-nonadecenoyl coenzyme a -> NADP+ + nonadecanoyl coenzyme a in the cytosol. Very-Long-Chain Enoyl Coenzyme A Reductase, encoded by 100761652 or 100767329.
- H+ + o2 + NADPH + heptadecanoyl coa -> 2 h2o + NADP+ + 10z-heptadecenoyl coenzyme a in the cytosol. Stearoyl Coenzyme A 9-Desaturase, encoded by 100750890 or 100768175.
- atp c10h12n5o13p3 + CoA + 10z-heptadecenoic acid <-> amp c10h12n5o7p + diphosphate + 10z-heptadecenoyl coenzyme a in the cytosol. Long-Chain-Fatty-Acid Coenzyme A Ligase, encoded by 100760496 or 100754767 or 100752583 or 100773126 or 100754190 or 100751492 or 100762894 or 100773264.
- h2o + 10z-heptadecenoyl coenzyme a -> H+ + CoA + 10z-heptadecenoic acid in the cytosol. Palmitoyl Coenzyme A Hydrolase, encoded by 100753222 or 100753824 or 100755154 or 100756252 or 100756541 or 100769525 or 100769809 or 100772859 or 100773433 or 118238884.
- H+ + o2 + NADPH + heptadecanoyl coa -> 2 h2o + NADP+ + 9z-heptadecenoyl coenzyme a in the cytosol. Stearoyl Coenzyme A 9-Desaturase, encoded by 100750890 or 100768175.
- atp c10h12n5o13p3 + CoA + 9z-heptadecenoic acid <-> amp c10h12n5o7p + diphosphate + 9z-heptadecenoyl coenzyme a in the cytosol. Long-Chain-Fatty-Acid Coenzyme A Ligase, encoded by 100760496 or 100754767 or 100752583 or 100773126 or 100754190 or 100751492 or 100762894 or 100773264.
- h2o + 9z-heptadecenoyl coenzyme a -> H+ + CoA + 9z-heptadecenoic acid in the cytosol. Palmitoyl Coenzyme A Hydrolase, encoded by 100753222 or 100753824 or 100755154 or 100756252 or 100756541 or 100769525 or 100769809 or 100772859 or 100773433 or 118238884.
- H+ + NADPH + 3-oxopentanoyl-acp -> NADP+ + 3-hydroxypentanoyl-acp in the cytosol. Fatty-Acid Synthase, encoded by 100689207.
- 3-hydroxypentanoyl-acp -> h2o + (2e)-pentenoyl-acp in the cytosol. Fatty-Acid Synthase, encoded by 100689207.
- H+ + NADPH + (2e)-pentenoyl-acp -> NADP+ + pentanoyl-acp in the cytosol. Fatty-Acid Synthase, encoded by 100689207.
- H+ + NADPH + acetoacetyl-acp -> NADP+ + (r)-3-hydroxybutanoyl-[acyl-carrier protein] in the cytosol. 3-oxoacyl-[acyl-carrier-protein] reductase (n-C4:0) (EC 1.1.1.100), encoded by 100689207.
- (r)-3-hydroxybutanoyl-[acyl-carrier protein] -> h2o + but-2-enoyl-[acyl-carrier protein] in the cytosol. (3R)-3-Hydroxybutanoyl-[Acyl-Carrier-Protein] Hydro-Lyase Fatty Acid Biosynthesis (EC 4.2.1.58), encoded by 100689207.
- H+ + NADPH + but-2-enoyl-[acyl-carrier protein] -> NADP+ + butyryl-acp (n-c4:0acp) in the cytosol. enoyl-[acyl-carrier-protein] reductase (NADPH) (n-C4:0) (EC 2.3.1.86), encoded by 100689207.
- h2o + butyryl-acp (n-c4:0acp) -> H+ + butyrate (n-c4:0) + acyl carrier protein in the cytosol. fatty-acyl-ACP hydrolase, encoded by 100755723.
- 9 H+ + 6 NADPH + 3 malonyl coa c24h33n7o19p3s + acetyl-acp -> 3 h2o + 3 co2 + 6 NADP+ + 3 CoA + octanoyl-acp in the cytosol. fatty acid biosynthesis (n-C8:0ACP), lumped reaction, encoded by 100689207.
- h2o + cis-hexadec-9-enoyl-[acyl-carrier protein] (n-c16:1) -> H+ + hexadecenoate (n-c16:1) + acyl carrier protein in the cytosol. fatty-acyl-ACP hydrolase, encoded by 100689207 or 100755723.
- h2o + cis-octadec-11-enoyl-[acyl-carrier protein] (n-c18:1) -> H+ + octadecenoate (n-c18:1) + acyl carrier protein in the cytosol. fatty-acyl-ACP hydrolase (EC 3.1.2.14), encoded by 100689207.
- h2o + linoleic acid acp (all cis); (9z,12z)-9,12-octadecadienoyl acp -> H+ + Linoleic Acid + acyl carrier protein in the cytosol. fatty-acyl-ACP hydrolase, encoded by 100689207.
- H+ + o2 + NADPH + Linoleic Acid -> h2o + NADP+ + Coronaric acid in the cytosol. Formation of 9 (10)-Epome, encoded by 100750508.
- atp c10h12n5o13p3 + CoA + Linoleic Acid -> amp c10h12n5o7p + diphosphate + linoleic coenzyme a in the cytosol. fatty-acid--CoA ligase (EC 6.2.1.3), encoded by 100751492 or 100752583 or 100754767 or 100760496 or 100762894 or 100772169 or 100773126 or 100773264 or 100773414 or 100752129.
- H+ + NADH + o2 + linoleic coenzyme a -> 2 h2o + NAD+ + gamma-linolenoyl-coa in the cytosol. fatty acyl-CoA desaturase (n-C18:2CoA -> n-C18:3CoA), encoded by 100757464 or 107977238.
- h2o + gamma-linolenoyl-coa -> H+ + CoA + gamma-linolenic acid in the cytosol. acyl-CoA thioesterase (C18:31), encoded by 100755154 or 100752371 or 100758652 or 100773433.
- atp c10h12n5o13p3 + CoA + gamma-linolenic acid -> amp c10h12n5o7p + diphosphate + gamma-linolenoyl-coa in the cytosol. fatty-acid--CoA ligase, encoded by 100751492 or 100752583 or 100754767 or 100760496 or 100762894 or 100772169 or 100773126 or 100773264 or 100773414 or 100752129.
- H+ + gamma-linolenoyl-coa + malonyl coa c24h33n7o19p3s -> co2 + CoA + 3-oxo-dihomo-gama-linolenoyl-coa in the cytosol. RE3103, encoded by 100774858 or 100763438 or 100753555 or 100764278.
- h2o + linoleic coenzyme a -> H+ + CoA + Linoleic Acid in the cytosol. acyl-CoA thioesterase (C18:13), encoded by 100755154 or 100752371 or 100758652 or 100773433.
- H+ + o2 + NADPH + linoleic coenzyme a -> 2 h2o + NADP+ + gamma-linolenoyl-coa in the cytosol. Linoleoyl Coenzyme A, Ferrocytochrome B5:Oxygen Oxidoreductase (6, 7 Cis-Dehydrogenating), encoded by 100757464 or 107977238 or 100757171.
- H+ + linoleic coenzyme a + malonyl coa c24h33n7o19p3s -> co2 + CoA + 3-oxoeicosa-cis,cis-11,14-dienoyl-coa in the cytosol. RE3161, encoded by 100774858 or 100763438 or 100753555 or 100764278.
- H+ + NADPH + 3-oxoeicosa-cis,cis-11,14-dienoyl-coa <-> NADP+ + (3s)-hydroxy-eicosa-cis,cis-11,14-dienoyl coenzyme a in the cytosol. RE3162, no gene assigned.
- (3s)-hydroxy-eicosa-cis,cis-11,14-dienoyl coenzyme a <-> h2o + trans,cis,cis-2,11,14-eicosatrienoyl-coa in the cytosol. RE3163, no gene assigned.
- h2o + trans,cis,cis-2,11,14-eicosatrienoyl-coa -> H+ + CoA + trans,cis,cis-2,11,14-eicosatrienoic acid in the cytosol. Hydrolysis of Trans, Cis, Cis-2, 11, 14-Eicosatrienoyl Coenzyme A to Trans, Cis, Cis-2, 11, 14-Eicosatrienoic Acid, encoded by 100753824 or 100755154 or 100752371 or 100758652.
- H+ + NADPH + trans,cis,cis-2,11,14-eicosatrienoyl-coa <-> NADP+ + cis,cis-11,14-eicosadienoyl-coa in the cytosol. RE3164, no gene assigned.
- atp c10h12n5o13p3 + CoA + 11z,14z-eicosadienoic acid <-> amp c10h12n5o7p + diphosphate + cis,cis-11,14-eicosadienoyl-coa in the cytosol. Long-Chain-Fatty-Acid Coenzyme A Ligase, encoded by 100760496 or 100754767 or 100752583 or 100773126 or 100754190 or 100751492 or 100762894 or 100773264.
- h2o + cis,cis-11,14-eicosadienoyl-coa -> H+ + CoA + 11z,14z-eicosadienoic acid in the cytosol. Palmitoyl Coenzyme A Hydrolase, encoded by 100753222 or 100753824 or 100755154 or 100756252 or 100756541 or 100769525 or 100769809 or 100772859 or 100773433 or 118238884.
- H+ + malonyl coa c24h33n7o19p3s + cis,cis-11,14-eicosadienoyl-coa -> co2 + CoA + 3-oxodocasa-cis,cis-13,16-dienoyl coenzyme a in the cytosol. Very-Long-Chain 3-Oxoacyl Coenzyme A Synthase, encoded by 100753555 or 100767465 or 100774858 or 100774317 or 100754940 or 100763438 or 100764278.
- H+ + NADPH + 3-oxodocasa-cis,cis-13,16-dienoyl coenzyme a -> NADP+ + (3s)-hydroxy-docasa-cis,cis-13,16-dienoyl coenzyme a in the cytosol. Very-Long-Chain 3-Oxoacyl Coenzyme A Reductase, encoded by 100751291.
- (3s)-hydroxy-docasa-cis,cis-13,16-dienoyl coenzyme a -> h2o + trans,cis,cis-2,13,16-docasatrienoyl coenzyme a in the cytosol. Very-Long-Chain (3R)-3-Hydroxyacyl Coenzyme A Dehydratase, encoded by 100752449 or 100750940 or 100772448 or 100774830 or 100765668.
- H+ + NADPH + trans,cis,cis-2,13,16-docasatrienoyl coenzyme a -> NADP+ + 13z,16z-docosadienoyl coenzyme a in the cytosol. Very-Long-Chain Enoyl Coenzyme A Reductase, encoded by 100761652 or 100767329.
- atp c10h12n5o13p3 + CoA + 13z,16z-docosadienoic acid <-> amp c10h12n5o7p + diphosphate + 13z,16z-docosadienoyl coenzyme a in the cytosol. Long-Chain-Fatty-Acid Coenzyme A Ligase, encoded by 100760496 or 100754767 or 100752583 or 100773126 or 100754190 or 100751492 or 100762894 or 100773264.
- h2o + 13z,16z-docosadienoyl coenzyme a -> H+ + CoA + 13z,16z-docosadienoic acid in the cytosol. Palmitoyl Coenzyme A Hydrolase, encoded by 100753222 or 100753824 or 100755154 or 100756252 or 100756541 or 100769525 or 100769809 or 100772859 or 100773433 or 118238884.
- h2o + linoelaidic acid acp (all trans); (9e,12e)-octadeca-9,12-dienoyl acp -> H+ + linoelaidic acid (all trans c18:2) + acyl carrier protein in the cytosol. fatty-acyl-ACP hydrolase, encoded by 100689207.
- CoA + atp c10h12n5o13p3 + trans-vaccenate -> diphosphate + amp c10h12n5o7p + cis-vaccenoyl CoA in the peroxisome. fatty-acid--CoA ligase (n-C18:12), encoded by 100751492 or 100752583 or 100760496 or 100773264 or 100762894 or 100754767 or 100773126 or 100773414.
- o2 + cis-vaccenoyl CoA -> hydrogen peroxide + (2E,9Z)-octadecadienoyl-CoA(4-) in the peroxisome. Acyl Coenzyme A Oxidase, encoded by 100767060 or 100689199.
- CoA + atp c10h12n5o13p3 + linoelaidic acid (all trans c18:2) -> diphosphate + amp c10h12n5o7p + 6Z,9Z-octadecadienoyl-CoA in the peroxisome. fatty-acid--CoA ligase (n-C18:22), encoded by 100751492 or 100752583 or 100760496 or 100773264 or 100762894 or 100754767 or 100773126 or 100773414.
- CoA + atp c10h12n5o13p3 + eicosatetranoic acid -> diphosphate + amp c10h12n5o7p + eicosatetranoyl-coa; (8z,11z,14z,17z)-eicosatetraenoyl-coa in the peroxisome. fatty-acid--CoA ligase (n-C20:42), encoded by 100751492 or 100752583 or 100760496 or 100773264 or 100762894 or 100754767 or 100774029.
- o2 + eicosatetranoyl-coa; (8z,11z,14z,17z)-eicosatetraenoyl-coa -> hydrogen peroxide + eicosa-2e,8z,11z,14z,17z-pentaenoyl-coa in the peroxisome. acyl-CoA oxidase (n-3,C20:4), encoded by 100689199.
- h2o + eicosa-2e,8z,11z,14z,17z-pentaenoyl-coa <-> 3(s)-hydroxy-all-cis-8,11,14,17-eicosatetraenoyl-coa in the peroxisome. 3-hydroxyacyl-CoA dehydratase (n-3,C20:4), encoded by 103161104 or 100754698.
- NAD+ + 3(s)-hydroxy-all-cis-8,11,14,17-eicosatetraenoyl-coa -> H+ + NADH + 3-oxo-eicosa-8,11,14,17-all-cis-tetraenoyl-coa in the peroxisome. 3-hydroxyacyl-CoA dehydrogenase (n-3,C20:4), encoded by 103161104 or 100754698.
- CoA + 3-oxo-eicosa-8,11,14,17-all-cis-tetraenoyl-coa -> acetyl-coa + stearidonyl coenzyme a in the peroxisome. acetyl-CoA C-acyltransferase (n-3,C20:4), encoded by 100754813 or 100753943.
- CoA + atp c10h12n5o13p3 + 5,8,11,14,17-eicosapentenoic acid -> diphosphate + amp c10h12n5o7p + timnodonyl coenzyme a in the peroxisome. fatty-acid--CoA ligase (n-C20:5), encoded by 100751492 or 100752583 or 100760496 or 100762894 or 100754767 or 100773126 or 100773414.
- atp c10h12n5o13p3 + CoA + phytanic acid -> amp c10h12n5o7p + diphosphate + phytanoyl-coa(4-) in the cytosol. fatty-acid--CoA ligase (EC 6.2.1.24), encoded by 100754190 or 100751492.
- CoA + atp c10h12n5o13p3 + docosa-4,7,10,13,16-pentaenoic acid -> diphosphate + amp c10h12n5o7p + docosa-4,7,10,13,16-pentaenoyl coenzyme a in the peroxisome. fatty-acid--CoA ligase (n-C22:51), encoded by 100751492 or 100752583 or 100754190 or 100754190 or 100760496 or 100762894 or 100772169 or 100773126 or 100773264 or 100773414.
- CoA + atp c10h12n5o13p3 + clupanodonic acid; all-cis-7,10,13,16,19-docosapentaenoic acid -> diphosphate + amp c10h12n5o7p + clupanodonyl coa in the peroxisome. fatty-acid--CoA ligase (n-C22:52), encoded by 100751492 or 100752583 or 100754190 or 100754190 or 100760496 or 100762894 or 100772169 or 100773126 or 100773264 or 100773414.
- clupanodonyl coa + FAD -> FADH2 + 2-trans-7,10,13,16,19-all-cis-docosahexaenoyl-coa in the peroxisome. acyl-CoA dehydrogenase (n-3,C22:5), encoded by 100689199.
- h2o + 2-trans-7,10,13,16,19-all-cis-docosahexaenoyl-coa <-> 3(s)-hydroxy-docosa-7,10,13,16,19-all-cis-pentaenoyl-coa in the peroxisome. 3-hydroxyacyl-CoA dehydratase (n-3,C22:5), encoded by 103161104 or 100754698.
- NAD+ + 3(s)-hydroxy-docosa-7,10,13,16,19-all-cis-pentaenoyl-coa -> H+ + NADH + 3-oxo-docosa-7,10,13,16,19-all-cis-pentaenoyl-coa in the peroxisome. 3-hydroxyacyl-CoA dehydrogenase (n-3,C22:5), encoded by 103161104 or 100754698.
- CoA + 3-oxo-docosa-7,10,13,16,19-all-cis-pentaenoyl-coa -> acetyl-coa + timnodonyl coenzyme a in the peroxisome. acetyl-CoA C-acyltransferase (n-3,C22:5), encoded by 100754813 or 100753943.
- o2 + H+ + NADH + clupanodonyl coa -> 2 h2o + NAD+ + cervonyl coenzyme a in the peroxisome. fatty acyl-CoA desaturase (n-C22:5CoA -> n-C22:6CoA), encoded by 100757464 or 100757171.
- o2 + cervonyl coenzyme a -> hydrogen peroxide + (2E,4Z,7Z,10Z,13Z,16Z,19Z)-docosaheptaenoyl-coenzyme A in the peroxisome. acyl-CoA oxidase (n-3,C22:6), encoded by 100689199.
- h2o + (2E,4Z,7Z,10Z,13Z,16Z,19Z)-docosaheptaenoyl-coenzyme A <-> 3(s)-hydroxy-docosa-7,10,13,16-all-cis-tetraenoyl-coa in the peroxisome. 3-hydroxyacyl-CoA dehydratase (n-3,C22:6), encoded by 103161104 or 100754698.
- NAD+ + 3(s)-hydroxy-docosa-7,10,13,16-all-cis-tetraenoyl-coa -> H+ + NADH + (7Z,10Z,13Z,16Z)-3-oxodocosatetraenoyl-CoA(4-) in the peroxisome. 3-hydroxyacyl-CoA dehydrogenase (n-3,C22:6), encoded by 103161104 or 100754698.
- CoA + (7Z,10Z,13Z,16Z)-3-oxodocosatetraenoyl-CoA(4-) -> acetyl-coa + timnodonyl coenzyme a in the peroxisome. acetyl-CoA C-acyltransferase (n-3,C22:6), encoded by 100754813 or 100753943.
- h2o + o2 + CoA + NADPH + NAD+ + cervonyl coenzyme a -> hydrogen peroxide + acetyl-coa + NADP+ + NADH + timnodonyl coenzyme a in the peroxisome. Beta oxidation of long chain fatty acid, encoded by 100689199 and (103161104 or 100754698) and (100757558 or 100753943 or 100754813).
- CoA + atp c10h12n5o13p3 + cervonic acid, c22:6 n-3 -> diphosphate + amp c10h12n5o7p + cervonyl coenzyme a in the peroxisome. fatty-acid--CoA ligase (n-C22:6), encoded by 100752583 or 100751492.
- CoA + atp c10h12n5o13p3 + tetracosatetraenoic acid (24:4n-6) -> diphosphate + amp c10h12n5o7p + tetracosatetraenoyl coenzyme a in the peroxisome. fatty-acid--CoA ligase (n-C24:41), encoded by 100774950 or 100754190 or 100752129 or 100765865 or 100765567 or 100774029.
- o2 + tetracosatetraenoyl coenzyme a -> hydrogen peroxide + 2-trans-9,12,15,18-all-cis-tetracosapentaenoyl-coa in the peroxisome. acyl-CoA oxidase (n-6,C24:4), encoded by 100689199.
- h2o + 2-trans-9,12,15,18-all-cis-tetracosapentaenoyl-coa <-> 3(s)-hydroxy-tetracosa-12,15,18,21-all-cis-tetraenoyl-coa in the peroxisome. 3-hydroxyacyl-CoA dehydratase (n-6,C24:4), encoded by 103161104 or 100754698.
- NAD+ + 3(s)-hydroxy-tetracosa-12,15,18,21-all-cis-tetraenoyl-coa -> H+ + NADH + 3-oxo-tetracosa-9,12,15,18-all-cis-tetraenoyl-coa in the peroxisome. 3-hydroxyacyl-CoA dehydrogenase (n-6,C24:4), encoded by 103161104 or 100754698.
- CoA + 3-oxo-tetracosa-9,12,15,18-all-cis-tetraenoyl-coa -> acetyl-coa + adrenyl coenzyme a in the peroxisome. acetyl-CoA C-acyltransferase (n-6,C24:4), encoded by 100754813 or 100753943.
- h2o + o2 + CoA + NAD+ + tetracosatetraenoyl coenzyme a -> hydrogen peroxide + H+ + acetyl-coa + NADH + adrenyl coenzyme a in the peroxisome. Beta oxidation of long chain fatty acid, encoded by 100689199 and (103161104 or 100754698) and (100757558 or 100753943 or 100754813).
- CoA + atp c10h12n5o13p3 + tetracosapentaenoic acid, n-6 -> diphosphate + amp c10h12n5o7p + tetracosapentaenoyl coenzyme a, n-6 in the peroxisome. fatty-acid--CoA ligase (n-C24:51), encoded by 100774950 or 100754190 or 100752129 or 100765865 or 100765567 or 100774029.
- o2 + tetracosapentaenoyl coenzyme a, n-6 -> hydrogen peroxide + (6Z,9Z,12Z,15Z)-tetracosahexaenoyl-CoA in the peroxisome. acyl-CoA oxidase (n-6,C24:5), encoded by 100689199.
- h2o + (6Z,9Z,12Z,15Z)-tetracosahexaenoyl-CoA <-> (S)-3-hydroxy-(6Z,9Z,12Z,15Z,18Z)-tetracosapentaenoyl-CoA in the peroxisome. 3-hydroxyacyl-CoA dehydratase (n-6,C24:5), encoded by 103161104 or 100754698.
- NAD+ + (S)-3-hydroxy-(6Z,9Z,12Z,15Z,18Z)-tetracosapentaenoyl-CoA -> H+ + NADH + (6Z,9Z,12Z,15Z,18Z)-3-oxotetracosapentaenoyl-CoA(4-) in the peroxisome. 3-hydroxyacyl-CoA dehydrogenase (n-6,C24:5), encoded by 103161104 or 100754698.
- CoA + (6Z,9Z,12Z,15Z,18Z)-3-oxotetracosapentaenoyl-CoA(4-) -> acetyl-coa + docosa-4,7,10,13,16-pentaenoyl coenzyme a in the peroxisome. acetyl-CoA C-acyltransferase (n-6,C24:5), encoded by 100754813 or 100753943.
- h2o + trans-2-all-cis-6,9,12,15,18-tetracosahexaenoyl coenzyme a <-> (S)-3-hydroxy-(6Z,9Z,12Z,15Z,18Z)-tetracosapentaenoyl-CoA in the peroxisome. Enoyl Coenzyme A Hydratase, encoded by 100754698.
- h2o + o2 + CoA + NAD+ + tetracosapentaenoyl coenzyme a, n-6 -> hydrogen peroxide + H+ + acetyl-coa + NADH + docosa-4,7,10,13,16-pentaenoyl coenzyme a in the peroxisome. Beta oxidation of long chain fatty acid, encoded by 100689199 and (103161104 or 100754698) and (100757558 or 100753943 or 100754813).
- o2 + tetracosapentaenoyl coenzyme a, n-6 -> hydrogen peroxide + trans-2-all-cis-6,9,12,15,18-tetracosahexaenoyl coenzyme a in the peroxisome. Acyl Coenzyme A Oxidase, encoded by 100767060 or 100689199.
- CoA + atp c10h12n5o13p3 + tetracosapentaenoic acid, n-3 -> diphosphate + amp c10h12n5o7p + tetracosapentaenoyl coenzyme a, n-3 in the peroxisome. fatty-acid--CoA ligase (n-C24:52), encoded by 100774950 or 100754190 or 100752129 or 100765865 or 100765567 or 100774029.
- h2o + o2 + CoA + NAD+ + tetracosapentaenoyl coenzyme a, n-3 -> hydrogen peroxide + H+ + acetyl-coa + NADH + clupanodonyl coa in the peroxisome. Beta oxidation of long chain fatty acid, encoded by 100689199 and (103161104 or 100754698) and (100757558 or 100753943 or 100754813).
- CoA + atp c10h12n5o13p3 + tetracosahexaenoate, n-3 -> diphosphate + amp c10h12n5o7p + tetracosahexaenoyl coenzyme a in the peroxisome. fatty-acid--CoA ligase (n-C24:61), encoded by 100774950 or 100754190 or 100752129 or 100765865 or 100765567 or 100774029.
- o2 + tetracosahexaenoyl coenzyme a -> hydrogen peroxide + coa molecule that has a modified version of the same 24-carbon fatty acid, with a hydroxyl group added at the third carbon position in the peroxisome. acyl-CoA oxidase (n-3,C24:6), encoded by 100689199.
- h2o + coa molecule that has a modified version of the same 24-carbon fatty acid, with a hydroxyl group added at the third carbon position <-> (3s)-hydroxy-tetracosa-6,9,12,15,18,21-all-cis-hexaenoyl coenzyme a in the peroxisome. 3-hydroxyacyl-CoA dehydratase (n-3,C24:6), encoded by 103161104 or 100754698.
- NAD+ + (3s)-hydroxy-tetracosa-6,9,12,15,18,21-all-cis-hexaenoyl coenzyme a -> H+ + NADH + 3-oxo-(6Z,9Z,12Z,15Z,18Z,21Z)-tetracosahexaenoyl-CoA in the peroxisome. 3-hydroxyacyl-CoA dehydrogenase (n-3,C24:6), encoded by 103161104 or 100754698.
- CoA + 3-oxo-(6Z,9Z,12Z,15Z,18Z,21Z)-tetracosahexaenoyl-CoA -> acetyl-coa + cervonyl coenzyme a in the peroxisome. acetyl-CoA C-acyltransferase (n-3,C24:6), encoded by 100754813 or 100753943.
- h2o + trans-2-all-cis-6,9,12,15,18,21-tetracosaheptaenoyl coenzyme a <-> (3s)-hydroxy-tetracosa-6,9,12,15,18,21-all-cis-hexaenoyl coenzyme a in the peroxisome. Enoyl Coenzyme A Hydratase, encoded by 100754698.
- h2o + o2 + CoA + NAD+ + tetracosahexaenoyl coenzyme a -> hydrogen peroxide + H+ + acetyl-coa + NADH + cervonyl coenzyme a in the peroxisome. Beta oxidation of long chain fatty acid, encoded by 100689199 and (103161104 or 100754698) and (100757558 or 100753943 or 100754813).
- o2 + tetracosahexaenoyl coenzyme a -> hydrogen peroxide + trans-2-all-cis-6,9,12,15,18,21-tetracosaheptaenoyl coenzyme a in the peroxisome. Acyl Coenzyme A Oxidase, encoded by 100767060 or 100689199.
- CoA + atp c10h12n5o13p3 + Hexacosanoic acid -> diphosphate + amp c10h12n5o7p + hexacosanoyl coa n c260coa c47h82n7o17p3s in the peroxisome. fatty-acid--CoA ligase (n-C26:0), encoded by 100765567.
- o2 + hexacosanoyl coa n c260coa c47h82n7o17p3s -> hydrogen peroxide + trans-2,3-dehydrohexacosanoyl-coa in the peroxisome. acyl-CoA oxidase (n-C26:0), encoded by 100689199.
- h2o + trans-2,3-dehydrohexacosanoyl-coa <-> 3-hydroxyhexacosanoyl coa in the peroxisome. 3-hydroxyacyl-CoA dehydratase (n-C26:0), encoded by 103161104 or 100754698.
- CoA + 3-hydroxyhexacosanoyl coa -> acetyl-coa + Lignoceroyl coenzyme A in the peroxisome. acetyl-CoA C-acyltransferase (n-C26:0), encoded by 100754813 or 100753943.
- 2 h2o + 2 o2 + 2 CoA + 2 NAD+ + Lignoceroyl coenzyme A -> 2 hydrogen peroxide + 2 H+ + 2 acetyl-coa + 2 NADH + arachidyl coenzyme a in the peroxisome. Beta Oxidation of Long Chain Fatty Acid, encoded by (100689199 and 103161104 and 100754813) or (100754813 and 100689199 and 100754698) or (100689199 and 100754813 and 100754698) or (103161104 and 100754813 and 100689199).
- h2o + o2 + CoA + NAD+ + arachidyl coenzyme a -> hydrogen peroxide + H+ + acetyl-coa + NADH + stearoyl-coa (n-c18:0coa) in the peroxisome. Beta oxidation of long chain fatty acid, encoded by 100754698 and 103161104 and (100757558 or 100753943 or 100754813).
- h2o + o2 + CoA + NAD+ + stearoyl-coa (n-c18:0coa) -> hydrogen peroxide + H+ + acetyl-coa + NADH + palmitoyl-coa (n-c16:0coa) in the peroxisome. Beta oxidation of long chain fatty acid, encoded by 100689199 and (103161104 or 100754698) and (100757558 or 100753943 or 100754813).
- o2 + palmitoyl-coa (n-c16:0coa) -> hydrogen peroxide + trans-hexadec-2-enoyl-coa in the peroxisome. acyl-CoA oxidase (n-C16:0), encoded by 100689199.
- h2o + trans-hexadec-2-enoyl-coa <-> (s)-3-hydroxyhexadecanoyl-coa in the peroxisome. 3-hydroxyacyl-CoA dehydratase (n-C16:0), encoded by 100754698.
- NAD+ + (s)-3-hydroxyhexadecanoyl-coa -> H+ + NADH + 3-oxohexadecanoyl-coa in the peroxisome. 3-hydroxyacyl-CoA dehydrogenase (n-C16:0), encoded by 103161104 or 100754698.
- CoA + 3-oxohexadecanoyl-coa -> acetyl-coa + tetradecanoyl-coa (n-c14:0coa) in the peroxisome. acetyl-CoA C-acyltransferase (n-C16:0) (EC 2.3.1.155, 2.3.1.16, 2.3.1.9), encoded by 100754813 or 100753943.
- o2 + tetradecanoyl-coa (n-c14:0coa) -> hydrogen peroxide + (2e)-tetradecenoyl coenzyme a in the peroxisome. acyl-CoA oxidase (n-C14:0), encoded by 100767060 or 100689199.
- h2o + (2e)-tetradecenoyl coenzyme a <-> (s)-3-hydroxytetradecanoyl-coa in the peroxisome. 3-hydroxyacyl-CoA dehydratase (n-C14:0), encoded by 103161104 or 100754698.
- NAD+ + (s)-3-hydroxytetradecanoyl-coa -> H+ + NADH + 3-oxotetradecanoyl-coa in the peroxisome. 3-hydroxyacyl-CoA dehydrogenase (n-C14:0), encoded by 103161104 or 100754698.
- CoA + 3-oxotetradecanoyl-coa -> acetyl-coa + dodecanoyl-coa (n-c12:0coa) in the peroxisome. acetyl-CoA C-acyltransferase (n-C14:0) (EC 2.3.1.16, 2.3.1.9), encoded by 100754813 or 100753943.
- h2o + dodecanoyl-coa (n-c12:0coa) -> H+ + CoA + dodecanoate (n-c12:0) in the peroxisome. peroxisomal acyl-CoA thioesterase (C12:0), encoded by 100769525 or 100773433.
- o2 + dodecanoyl-coa (n-c12:0coa) -> hydrogen peroxide + trans-dodec-2-enoyl-coa in the peroxisome. acyl-CoA oxidase (n-C12:0), encoded by 100767060 or 100689199.
- h2o + CoA + NAD+ + trans-dodec-2-enoyl-coa -> H+ + acetyl-coa + NADH + decanoyl-coa (n-c10:0coa) in the peroxisome. Fatty Acid Beta Xoidation (C12:1->C10), Peroxisomal, encoded by (100754698 or 100754698) and (103161104 or 100754698) and 100754813.
- h2o + decanoyl-coa (n-c10:0coa) -> H+ + CoA + decanoate (n-c10:0) in the peroxisome. peroxisomal acyl-CoA thioesterase (C10:0), encoded by 100769525 or 100773433.
- CoA + atp c10h12n5o13p3 + decanoate (n-c10:0) <-> diphosphate + amp c10h12n5o7p + decanoyl-coa (n-c10:0coa) in the peroxisome. Fatty acid CoA ligase decanoate peroxisomal (EC 6.2.1.3), encoded by 100767445.
- o2 + decanoyl-coa (n-c10:0coa) -> hydrogen peroxide + trans-dec-2-enoyl-coa in the peroxisome. acyl-CoA oxidase (n-C10:0), encoded by 100767060 or 100689199.
- h2o + trans-dec-2-enoyl-coa <-> (s)-3-hydroxydecanoyl-coa in the peroxisome. 3-hydroxyacyl-CoA dehydratase (n-C10:0), encoded by 100754698.
- NAD+ + (s)-3-hydroxydecanoyl-coa -> H+ + NADH + 3-oxodecanoyl-coa in the peroxisome. (S)-Hydroxydecanoyl-CoA:NAD+ oxidoreductase Fatty acid elongation in mitochondria / Fatty acid metabolism EC:1.1.1.211 EC:1.1.1.35, encoded by 100754698.
- CoA + 3-oxodecanoyl-coa -> acetyl-coa + octanoyl-coa (n-c8:0coa) in the peroxisome. acetyl-CoA C-acyltransferase (n-C10:0) (EC 2.3.1.16, 2.3.1.9), encoded by 100754813 or 100753943.
- h2o + trans-dodec-2-enoyl-coa <-> (s)-3-hydroxydodecanoyl-coa in the peroxisome. 3-hydroxyacyl-CoA dehydratase (n-C12:0), encoded by 100754698.
- NAD+ + (s)-3-hydroxydodecanoyl-coa -> H+ + NADH + 3-oxododecanoyl-coa in the peroxisome. 3-hydroxyacyl-CoA dehydrogenase (n-C12:0), encoded by 103161104 or 100754698.
- CoA + 3-oxododecanoyl-coa -> acetyl-coa + decanoyl-coa (n-c10:0coa) in the peroxisome. acetyl-CoA C-acyltransferase (n-C12:0) (EC 2.3.1.9), encoded by 100754813 or 100753943.
- h2o + tetradecanoyl-coa (n-c14:0coa) -> H+ + CoA + tetradecanoate (n-c14:0) in the peroxisome. peroxisomal acyl-CoA thioesterase (C14:0), encoded by 100769525 or 100773433.
- CoA + atp c10h12n5o13p3 + tetradecanoate (n-c14:0) -> diphosphate + amp c10h12n5o7p + tetradecanoyl-coa (n-c14:0coa) in the peroxisome. fatty-acid--CoA ligase (n-C14:0), encoded by 100752583.
- h2o + palmitoyl-coa (n-c16:0coa) -> H+ + CoA + hexadecanoate (n-c16:0) in the peroxisome. peroxisomal acyl-CoA thioesterase (C16:0) (EC 3.1.2.2, 3.1.2.22), encoded by 100761464 or 100772859 or 100773723 or 100753522 or 100753222 or 100750408 or 100758494.
- CoA + atp c10h12n5o13p3 + hexadecanoate (n-c16:0) -> diphosphate + amp c10h12n5o7p + palmitoyl-coa (n-c16:0coa) in the peroxisome. fatty-acid--CoA ligase (n-C16:0), encoded by 100751492 or 100752583 or 100754767 or 100760496 or 100762894 or 100772169 or 100773126 or 100773264 or 100773414 or 100752129.
- l-carnitine + palmitoyl-coa (n-c16:0coa) <-> CoA + L-Palmitoylcarnitine in the peroxisome. Palmitoyl-CoA:L-carnitine O-palmitoyltransferase Fatty acid metabolism EC:2.3.1.21, no gene assigned.
- o2 + stearoyl-coa (n-c18:0coa) -> hydrogen peroxide + trans-octadec-2-enoyl-coa in the peroxisome. acyl-CoA oxidase (n-C18:0), encoded by 100689199.
- h2o + trans-octadec-2-enoyl-coa -> H+ + CoA + elaidate in the peroxisome. peroxisomal acyl-CoA thioesterase (C18:12), encoded by 100769525 or 100773433.
- CoA + atp c10h12n5o13p3 + elaidate -> diphosphate + amp c10h12n5o7p + trans-octadec-2-enoyl-coa in the peroxisome. fatty-acid--CoA ligase (n-C18:13), encoded by 100751492 or 100752583 or 100760496 or 100773264 or 100762894 or 100754767 or 100773126 or 100773414.
- h2o + trans-octadec-2-enoyl-coa <-> 3-hydroxyoctadecanoyl-coa(4-) in the peroxisome. 3-hydroxyacyl-CoA dehydratase (n-C18:0), encoded by 103161104 or 100754698.
- NAD+ + 3-hydroxyoctadecanoyl-coa(4-) -> H+ + NADH + 3-oxooctadecanoyl-coa(4-) in the peroxisome. 3-hydroxyacyl-CoA dehydrogenase (n-C18:0), encoded by 103161104 or 100754698.
- CoA + 3-oxooctadecanoyl-coa(4-) -> acetyl-coa + palmitoyl-coa (n-c16:0coa) in the peroxisome. acetyl-CoA C-acyltransferase (n-C18:0), encoded by 100754813 or 100753943.
- h2o + stearoyl-coa (n-c18:0coa) -> H+ + CoA + octadecanoate (n-c18:0) in the peroxisome. peroxisomal acyl-CoA thioesterase (C18:0), encoded by 100761464 or 100772859 or 100773723 or 100753522 or 100773433 or 100756252.
- CoA + atp c10h12n5o13p3 + octadecanoate (n-c18:0) -> diphosphate + amp c10h12n5o7p + stearoyl-coa (n-c18:0coa) in the peroxisome. fatty-acid--CoA ligase (n-C18:0), encoded by 100751492 or 100752583 or 100760496 or 100773264 or 100762894 or 100754767 or 100773126 or 100773414.
- o2 + arachidyl coenzyme a -> hydrogen peroxide + trans-2-icosenoyl-CoA(4-) in the peroxisome. acyl-CoA oxidase (n-C20:0), encoded by 100689199.
- h2o + trans-2-icosenoyl-CoA(4-) <-> 3-hydroxyeicosanoyl-coa (4-) in the peroxisome. 3-hydroxyacyl-CoA dehydratase (n-C20:0), encoded by 103161104 or 100754698.
- NAD+ + 3-hydroxyeicosanoyl-coa (4-) -> H+ + NADH + 3-oxoicosanoyl-coa(4-) in the peroxisome. 3-hydroxyacyl-CoA dehydrogenase (n-C20:0), encoded by 103161104 or 100754698.
- CoA + 3-oxoicosanoyl-coa(4-) -> acetyl-coa + stearoyl-coa (n-c18:0coa) in the peroxisome. acetyl-CoA C-acyltransferase (n-C20:0), encoded by 100754813 or 100753943.
- h2o + arachidyl coenzyme a -> H+ + CoA + arachidate in the peroxisome. peroxisomal acyl-CoA thioesterase (C20:0), encoded by 100761464 or 100772859 or 100773723 or 100753522 or 100750408 or 100773433.
- CoA + atp c10h12n5o13p3 + arachidate -> diphosphate + amp c10h12n5o7p + arachidyl coenzyme a in the peroxisome. fatty-acid--CoA ligase (n-C20:0), encoded by 100751492 or 100752583 or 100760496 or 100773264 or 100762894 or 100773126 or 100773414.
- h2o + o2 + CoA + NAD+ + Lignoceroyl coenzyme A -> hydrogen peroxide + H+ + acetyl-coa + NADH + docosanoyl coenzyme a in the peroxisome. Beta oxidation of long chain fatty acid, encoded by 100689199 and (103161104 or 100754698) and (100757558 or 100753943 or 100754813).
- h2o + o2 + CoA + NAD+ + docosanoyl coenzyme a -> hydrogen peroxide + H+ + acetyl-coa + NADH + arachidyl coenzyme a in the peroxisome. Beta oxidation of long chain fatty acid, encoded by 100689199 and (103161104 or 100754698) and (100757558 or 100753943 or 100754813).
- o2 + docosanoyl coenzyme a -> hydrogen peroxide + (2e)-docosenoyl coenzyme a in the peroxisome. acyl-CoA oxidase (n-C22:0), encoded by 100689199.
- h2o + (2e)-docosenoyl coenzyme a <-> 3-hydroxydocosanoyl-coa (4-) in the peroxisome. 3-hydroxyacyl-CoA dehydratase (n-C22:0), encoded by 103161104 or 100754698.
- NAD+ + 3-hydroxydocosanoyl-coa (4-) -> H+ + NADH + 3-oxodocosanoyl-coa(4-) in the peroxisome. 3-hydroxyacyl-CoA dehydrogenase (n-C22:0), encoded by 103161104 or 100754698.
- CoA + 3-oxodocosanoyl-coa(4-) -> acetyl-coa + arachidyl coenzyme a in the peroxisome. acetyl-CoA C-acyltransferase (n-C22:0), encoded by 100754813 or 100753943.
- h2o + docosanoyl coenzyme a -> H+ + CoA + behenate, docosanoate in the peroxisome. peroxisomal acyl-CoA thioesterase (C22:0), encoded by 100761464 or 100772859 or 100773723 or 100753522 or 100773433 or 100756252.
- CoA + atp c10h12n5o13p3 + behenate, docosanoate -> diphosphate + amp c10h12n5o7p + docosanoyl coenzyme a in the peroxisome. fatty-acid--CoA ligase (n-C22:0), encoded by 100751492 or 100752583 or 100754190 or 100754190 or 100760496 or 100762894 or 100772169 or 100773126 or 100773264 or 100773414.
- o2 + Lignoceroyl coenzyme A -> hydrogen peroxide + (2e)-tetracosenoyl-coa in the peroxisome. acyl-CoA oxidase (n-C24:0), encoded by 100689199.
- h2o + (2e)-tetracosenoyl-coa <-> 3-hydroxytetracosanoyl-coa in the peroxisome. 3-hydroxyacyl-CoA dehydratase (n-C24:0), encoded by 103161104 or 100754698.
- NAD+ + 3-hydroxytetracosanoyl-coa -> H+ + NADH + 3-oxotetracosanoyl-coa in the peroxisome. 3-hydroxyacyl-CoA dehydrogenase (n-C24:0), encoded by 103161104 or 100754698.
- CoA + 3-oxotetracosanoyl-coa -> acetyl-coa + docosanoyl coenzyme a in the peroxisome. acetyl-CoA C-acyltransferase (n-C24:0), encoded by 100754813 or 100753943.
- h2o + Lignoceroyl coenzyme A -> H+ + CoA + lignocerate; tetracosanoic acid in the peroxisome. peroxisomal acyl-CoA thioesterase (C24:0), encoded by 100761464 or 100772859 or 100773723 or 100753522 or 100773433 or 100756252.

Subsystem: FATTY ACID METABOLISM